AUG15_reduced_model_CF_ZeLa_P8_Bio144 (LewisLabUCSD/iCHO3K): PYRUVATE METABOLISM
Organism: an organism or community that the file does not name
21 reactions and 32 genes.

1. hydroxyacylglutathione hydrolase, mitochondrial (GLYOXm), EC 3.1.2.6
   h2o + (r)-s-lactoylglutathionate(1-) => H+ + reduced glutathione + (r)-lactate  (mitochondrion)
   Genes: Hagh

2. lactaldehyde dehydrogenase, mitochondrial (LCADim)
   h2o + NAD+ + (s)-lactaldehyde => 2 H+ + NADH + (s)-lactate  (mitochondrion)
   Genes: Aldh6a1 or Aldh5a1 or Aldh4a1 or Aldh18a1 or Aldh2 or Aldh1b1

3. malic enzyme (NADP) (ME2), EC 1.1.1.40
   NADP+ + (s)-malate(2-) => co2 + NADPH + pyruvate  (cytosol)
   Genes: Me1

4. methyglyoxylate synthase 2 (from g3p) (MGSA2)
   glyceraldehyde 3-phosphate => phosphate + methylglyoxal  (cytosol)

5. aldose reductase (methylglyoxal) (ALR2), EC 1.1.1, 1.1.1.-
   H+ + NADPH + methylglyoxal => NADP+ + acetol cytosol  (cytosol)
   Genes: LOC100751755 or Akr1b1 or Akr1a1

6. aldose reductase (acetol) (ALR3)
   H+ + NADPH + acetol cytosol => NADP+ + (s)-propane-1,2-diol  (cytosol)
   Genes: LOC100751755 or Akr1b1 or Akr1a1

7. alcohol dehydrogenase (L-1,2-propanediol) (ALCD21_L)
   NAD+ + (s)-propane-1,2-diol => H+ + NADH + (s)-lactaldehyde  (cytosol)
   Genes: LOC100767633 or LOC100756617 or LOC100760081 or LOC100767061 or Adh7 or Adh5 or Adhfe1 or LOC100773005

8. alcohol dehydrogenase (L-lactaldehyde) (ALCD22_L), EC 1.1.1.21, 1.1.1.6, 1.1.1.78
   NAD+ + (s)-lactaldehyde => H+ + NADH + methylglyoxal  (cytosol)
   Genes: LOC100767633 or LOC100756617 or LOC100760081 or LOC100767061 or Adh7 or Adh5 or Adhfe1 or LOC100773005

9. Glyoxylate Reductase (NADP+) (HMR_8501)
   H+ + NADPH + methylglyoxal => NADP+ + (r)-lactaldehyde  (cytosol)
   Genes: Grhpr

10. alcohol dehydrogenase (D-lactaldehyde) (ALCD22_D)
   NAD+ + (r)-lactaldehyde => H+ + NADH + methylglyoxal  (cytosol)
   Genes: LOC100767633 or LOC100756617 or LOC100760081 or LOC100767061 or Adh7 or Adh5 or Adhfe1 or LOC100773005

11. D-lactaldehyde dehydrogenase (LALDD)
   NADP+ + (r)-lactaldehyde <=> H+ + NADPH + methylglyoxal  (cytosol)
   Genes: Grhpr

12. D-Lactaldehyde:NAD+ 1-oxidoreductase (LALDO2x), EC 1.1.1.78, 1.1.1.79
   H+ + NADH + methylglyoxal => NAD+ + (r)-lactaldehyde  (cytosol)
   Genes: Akr1b1

13. D-Lactaldehyde:NAD+ oxidoreductase (glutathione-formylating) (LALDO)
   NAD+ + reduced glutathione + (r)-lactaldehyde <=> H+ + NADH + (r)-s-lactoylglutathionate(1-)  (cytosol)
   Genes: Adh5

14. hydroxyacylglutathione hydrolase (GLYOX), EC 3.1.2.6
   h2o + (r)-s-lactoylglutathionate(1-) => H+ + reduced glutathione + (r)-lactate  (cytosol)
   Genes: Hagh

15. lactaldehyde dehydrogenase (LCADi_D), EC 1.2.1.23, 1.2.1.3
   h2o + NAD+ + (r)-lactaldehyde => 2 H+ + NADH + (r)-lactate  (cytosol)
   Genes: LOC100756470 or Aldh1a3 or LOC100755596 or LOC100757658 or LOC100757371 or Aldh7a1 or Aldh9a1 or Aldh3b2 or Aldh1a2

16. Propane-1,2-diol:NAD+ 1-oxidoreductase (PPDOx)
   H+ + NADH + (r)-lactaldehyde => NAD+ + (r)-propane-1,2-diol  (cytosol)
   Genes: Akr1b1

17. alcohol dehydrogenase (D-1,2-propanediol) (ALCD21_D), EC 1.1.1.77
   NAD+ + (r)-propane-1,2-diol => H+ + NADH + (r)-lactaldehyde  (cytosol)
   Genes: LOC100767633 or LOC100756617 or LOC100760081 or LOC100767061 or Adh7 or Adh5 or Adhfe1 or LOC100773005

18. Propane-1,2-diol:NADP+ 1-oxidoreductase (PPDOy), EC 1.1.1
   H+ + NADPH + (r)-lactaldehyde => NADP+ + (r)-propane-1,2-diol  (cytosol)
   Genes: Akr1a1 or LOC100757262 or Akr1b8 or Akr1b1

19. Propane-1, 2-Diol:NAD+ 1-Oxidoreductase (HMR_3855)
   H+ + NADPH + (s)-lactaldehyde => NADP+ + (r)-propane-1,2-diol  (cytosol)
   Genes: Akr1b1 or Akr1b8

20. lactaldehyde dehydrogenase (LCADi), EC 1.2.1.22
   h2o + NAD+ + (s)-lactaldehyde => 2 H+ + NADH + (s)-lactate  (cytosol)
   Genes: LOC100756470 or Aldh1a3 or LOC100755596 or LOC100757658 or LOC100757371 or Aldh7a1 or Aldh9a1 or Aldh3b2 or Aldh1a2

21. pyruvate carboxylase (PCm), EC 6.4.1.1
   pyruvate + atp c10h12n5o13p3 + bicarbonate => H+ + oxaloacetate + adp c10h12n5o10p2 + phosphate  (mitochondrion)
   Genes: Pc

Genes: LOC100767633, LOC100756617, LOC100760081, LOC100767061, Adh7, Adh5, Adhfe1, LOC100773005, LOC100751755, Akr1b1, Akr1a1, Hagh, Akr1b8, Grhpr, LOC100756470, Aldh1a3, LOC100755596, LOC100757658, LOC100757371, Aldh7a1, Aldh9a1, Aldh3b2, Aldh1a2, Aldh6a1, Aldh5a1, Aldh4a1, Aldh18a1, Aldh2, Aldh1b1, Me1, Pc, LOC100757262